Glycine, serine and threonine metabolism in Pseudomonas putida KT2440
Subsystem of RA4 (SystemsBioinformatics/pub-data), a genome-scale metabolic model of Pseudomonas putida KT2440. It holds 37 reactions and 81 genes.

1. O-phospho-L-serine phosphohydrolase (R00582), EC 3.1.3.3
   H2O + O-Phospho-L-serine ⇌ Orthophosphate + L-Serine  (system)
   Genes: PP_4909

2. L-serine ammonia-lyase (R00220), EC 4.3.1.17, 4.3.1.19
   L-Serine ⇌ Ammonia + Pyruvate  (system)
   Genes: PP_3446 or PP_5149 or PP_3191 or PP_2930 or PP_0987 or PP_0297 or PP_3144 or PP_4430

3. L-serine hydro-lyase (adding hydrogen sulfide, L-cysteine-forming) (R00891), EC 4.2.1.22
   L-Serine + Hydrogen sulfide ⇌ H2O + L-Cysteine  (system)
   Genes: PP_4571 or PP_1113

4. L-cystathionine cysteine-lyase (deaminating; 2-oxobutanoate-forming) (R01001), EC 4.4.1.1
   H2O + L-Cystathionine ⇌ Ammonia + L-Cysteine + 2-Oxobutanoate  (system)
   Genes: PP_0659 or PP_4594

5. L-threonine ammonia-lyase (2-oxobutanoate-forming) (R00996), EC 4.3.1.19
   L-Threonine ⇌ Ammonia + 2-Oxobutanoate  (system)
   Genes: PP_3446 or PP_5149 or PP_3191 or PP_2930 or PP_4430

6. 5,10-Methylenetetrahydrofolate:glycine hydroxymethyltransferase (R00945), EC 2.1.2.1
   H2O + Glycine + 5,10-Methylenetetrahydrofolate ⇌ L-Serine + Tetrahydrofolate  (system)
   Genes: PP_0322 or PP_0671

7. L-serine hydro-lyase (adding homocysteine; L-cystathionine-forming) (R01290), EC 4.2.1.22
   L-Serine + L-Homocysteine ⇌ H2O + L-Cystathionine  (system)
   Genes: PP_4571 or PP_1113

8. CDP-diacylglycerol:L-serine 3-phosphatidyltransferase (R01800), EC 2.7.8.8
   L-Serine + CDP-diacylglycerol ⇌ CMP + Phosphatidylserine  (system)
   Genes: PP_3664 or PP_4677 or PP_0731

9. L-serine hydro-lyase [adding 1-C-(indol-3-yl)glycerol 3-phosphate; L-tryptophan and glyceraldehyde-3-phosphate-forming] (R02722), EC 4.2.1.20
   L-Serine + Indoleglycerol phosphate ⇌ H2O + L-Tryptophan + D-Glyceraldehyde 3-phosphate  (system)
   Genes: PP_0082 or PP_0083

10. S-aminomethyldihydrolipoylprotein:(6S)-tetrahydrofolate aminomethyltransferase (ammonia-forming) (R04125), EC 2.1.2.10
   Tetrahydrofolate + S-Aminomethyldihydrolipoylprotein ⇌ Ammonia + 5,10-Methylenetetrahydrofolate + Dihydrolipoylprotein  (system)
   Genes: PP_0986 or PP_5194

11. dihydrolipoylprotein:NAD+ oxidoreductase (R03815), EC 1.8.1.4
   NAD+ + Dihydrolipoylprotein → NADH + H+ + Lipoylprotein  (system)
   Genes: PP_5366 or PP_4187 or PP_4404

12. glycine:lipoylprotein oxidoreductase (decarboxylating and acceptor-aminomethylating) (R03425), EC 1.4.4.2
   Glycine + Lipoylprotein ⇌ CO2 + S-Aminomethyldihydrolipoylprotein  (system)
   Genes: PP_0988 or PP_5192

13. choline:acceptor 1-oxidoreductase (R01025), EC 1.1.99.1
   Acceptor + Choline → Reduced acceptor + Betaine aldehyde  (system)
   Genes: PP_5064 or PP_0056 or PP_1949

14. p-cumic alcohol:NAD+ oxidoreductase (R02565), EC 1.2.1.8
   H2O + NAD+ + Betaine aldehyde ⇌ NADH + 2 H+ + Betaine  (system)
   Genes: PP_2487 or PP_3646 or PP_5063 or PP_1948 or PP_0708 or PP_5372 or PP_2694 or PP_5258 or PP_0665

15. p-Cumic alcohol:NADP+ oxidoreductase (R02566), EC 1.2.1.8
   H2O + NADP+ + Betaine aldehyde ⇌ NADPH + 2 H+ + Betaine  (system)
   Genes: PP_2487 or PP_3646 or PP_5063 or PP_1948 or PP_0708 or PP_5372 or PP_2694 or PP_5258 or PP_0665

16. D-Glycerate:NAD+ 2-oxidoreductase (R01388), EC 1.1.1.26, 1.1.1.29, 1.1.1.81
   NAD+ + D-Glycerate ⇌ NADH + H+ + Hydroxypyruvate  (system)
   Genes: PP_1707 or PP_4316 or PP_0762 or PP_2533 or PP_3225 or PP_4589

17. D-Glycerate:NADP+ 2-oxidoreductase (R01392), EC 1.1.1.79, 1.1.1.81
   NADP+ + D-Glycerate ⇌ NADPH + H+ + Hydroxypyruvate  (system)
   Genes: PP_1707 or PP_4316 or PP_3225 or PP_4589

18. 3-Phospho-D-glycerate:NAD+ 2-oxidoreductase (R01513), EC 1.1.1.95
   NAD+ + 3-Phospho-D-glycerate ⇌ NADH + H+ + 3-Phosphonooxypyruvate  (system)
   Genes: PP_4316 or PP_2533 or PP_5155 or PP_3225

19. 3-Phosphoserine:2-oxoglutarate aminotransferase (R04173), EC 2.6.1.52
   2-Oxoglutarate + O-Phospho-L-serine ⇌ L-Glutamate + 3-Phosphonooxypyruvate  (system)
   Genes: PP_1768

20. L-2,4-diaminobutyrate:2-oxoglutarate 4-aminotransferase (R06977), EC 2.6.1.76
   L-Glutamate + L-Aspartate 4-semialdehyde ⇌ 2-Oxoglutarate + L-2,4-Diaminobutanoate  (system)
   Genes: PP_4223 or PP_4421 or PP_3718 or PP_2800

21. N2-acetyl-L-2,4-diaminobutanoate amidohydrolase (R09801), EC 3.5.1.125
   H2O + N-alpha-Acetyl-L-2,4-diaminobutyrate ⇌ Acetate + L-2,4-Diaminobutanoate  (system)
   Genes: PP_4423

22. Creatine amidinohydrolase (R01566), EC 3.5.3.3
   H2O + Creatine ⇌ Urea + Sarcosine  (system)
   Genes: PP_3667

23. sarcosine:oxygen oxidoreductase (demethylating) (R00610), EC 1.5.3.1
   H2O + Oxygen + Sarcosine ⇌ Hydrogen peroxide + Glycine + Formaldehyde  (system)
   Genes: PP_4457 or PP_0323 or PP_3775 or PP_0325 or PP_0324 or PP_0326

24. Acetyl-CoA:glycine C-acetyltransferase (R00371), EC 2.3.1.29
   Acetyl-CoA + Glycine ⇌ CoA + L-2-Amino-3-oxobutanoic acid  (system)
   Genes: PP_0363

25. L-threonine acetaldehyde-lyase (glycine-forming) (R00751), EC 4.1.2.5, 4.1.2.48
   L-Threonine ⇌ Glycine + Acetaldehyde  (system)
   Genes: PP_0321

26. L-allo-threonine acetaldehyde-lyase (glycine-forming) (R06171), EC 4.1.2.48, 4.1.2.49
   L-Allothreonine ⇌ Glycine + Acetaldehyde  (system)
   Genes: PP_0321

27. ATP:L-homoserine O-phosphotransferase (R01771), EC 2.7.1.39
   ATP + L-Homoserine ⇌ ADP + O-Phospho-L-homoserine  (system)
   Genes: PP_0121

28. O-phospho-L-homoserine phosphate-lyase (adding water;L-threonine-forming) (R01466), EC 4.2.3.1
   H2O + O-Phospho-L-homoserine ⇌ Orthophosphate + L-Threonine  (system)
   Genes: PP_1471 or PP_0662

29. L-Homoserine:NAD+ oxidoreductase (R01773), EC 1.1.1.3
   NAD+ + L-Homoserine ⇌ NADH + H+ + L-Aspartate 4-semialdehyde  (system)
   Genes: PP_1470 or PP_0664

30. L-homoserine:NADP+ oxidoreductase (R01775), EC 1.1.1.3
   NADP+ + L-Homoserine ⇌ NADPH + H+ + L-Aspartate 4-semialdehyde  (system)
   Genes: PP_1470 or PP_0664

31. L-Aspartate-4-semialdehyde:NADP+ oxidoreductase (phosphorylating) (R02291), EC 1.2.1.11
   NADP+ + Orthophosphate + L-Aspartate 4-semialdehyde ⇌ NADPH + H+ + 4-Phospho-L-aspartate  (system)
   Genes: PP_1989 or PP_1992

32. ATP:L-aspartate 4-phosphotransferase (R00480), EC 2.7.2.4
   ATP + L-Aspartate ⇌ ADP + 4-Phospho-L-aspartate  (system)
   Genes: PP_4473

33. L-Aspartate-4-semialdehyde:NAD+ oxidoreductase (R09805), EC 1.2.1.-
   H2O + NAD+ + L-Aspartate 4-semialdehyde → NADH + L-Aspartate + H+  (system)
   Genes: PP_0213 or PP_4422

34. aminoacetone:oxygen oxidoreductase(deaminating) (R02529), EC 1.4.3.4, 1.4.3.21
   H2O + Oxygen + Aminoacetone → Ammonia + Hydrogen peroxide + Methylglyoxal  (system)
   Genes: PP_4983 or PP_4155

35. choline,reduced-ferredoxin:oxygen oxidoreductase (R07409), EC 1.14.15.7
   Oxygen + 2 H+ + Choline + 2 Reduced ferredoxin → 2 H2O + 2 Oxidized ferredoxin + Betaine aldehyde  (system)
   Genes: PP_5373 or PP_0315

36. ectoine aminohydrolase (R09800), EC 3.5.4.44
   H2O + Ectoine ⇌ N-alpha-Acetyl-L-2,4-diaminobutyrate  (system)
   Genes: PP_4432

37. L-allo-threonine:NADP+ 3-oxidoreductase (R10851), EC 1.1.1.381
   NADP+ + L-Allothreonine → NADPH + H+ + L-2-Amino-3-oxobutanoic acid  (system)
   Genes: PP_0488 or PP_4862 or PP_1274 or PP_0429 or PP_2989

Genes: PP_3446, PP_5149, PP_3191, PP_2930, PP_0987, PP_0297, PP_3144, PP_4430, PP_0363, PP_4473, PP_4909, PP_4457, PP_0323, PP_3775, PP_0325, PP_0324, PP_0326, PP_0321, PP_4571, PP_1113, PP_0322, PP_0671, PP_0659, PP_4594, PP_5064, PP_0056, PP_1949, PP_1707, PP_4316, PP_0762, PP_2533, PP_3225, PP_4589, PP_1471, PP_0662, PP_5155, PP_3667, PP_0121, PP_1470, PP_0664, PP_3664, PP_4677, PP_0731, PP_1989, PP_1992, PP_4983, PP_4155, PP_2487, PP_3646, PP_5063, PP_1948, PP_0708, PP_5372, PP_2694, PP_5258, PP_0665, PP_0082, PP_0083, PP_0988, PP_5192, PP_5366, PP_4187, PP_4404, PP_0986, PP_5194, PP_1768, PP_4223, PP_4421, PP_3718, PP_2800, PP_5373, PP_0315, PP_4432, PP_4423, PP_0213, PP_4422, PP_0488, PP_4862, PP_1274, PP_0429, PP_2989